A KEGG organism pathway
Organism: Wolbachia endosymbiont of Drosophila yakuba (Prokaryotes > Bacteria > Alphaproteobacteria > Wolbachia)
Projected from a reference pathway through KEGG orthologs, so not all of it need apply to this organism.

[Interactions and regulation (reference wiring, genes placed by orthology)]
Key: -> activation, -| inhibition, => induced expression, =| repressed expression, --- binding, -+- dissociation, ..> indirect effect, -/- lost interaction, ... state change.
beta-Lactam antibiotics -| wYak_04630 [mrdA]; wYak_11750 [ftsI]; wYak_00320 [tolC]

[Genes]
wYak_00320: Outer membrane protein TolC, putative [K12340]
wYak_04630: Penicillin-binding protein [K05515; EC 3.4.16.4]
wYak_11750: Penicillin-binding protein [K03587; EC 3.4.16.4]

Name of this pathway: beta-Lactam resistance - Wolbachia endosymbiont of Drosophila yakuba
KEGG pathway wey01501
Class: Human Diseases > Drug resistance: antimicrobial

The beta-lactam antibiotics are the most widely used group of antibiotics, which exert their effect by interfering with the structural crosslinking of peptidoglycans in bacterial cell walls. Over the past decades, a rapid increase in the number of beta-lactam-resistant clinical isolates is observed. Bacterial resistance to beta-lactam antibiotics can be achieved by any of the following strategies: producing inactivating enzymes called beta-lactamases, altering the beta-lactam targets of penicillin-binding proteins (PBPs), reducing transport of beta-lactams into the periplasmic space via changes in porins, and using the mechanisms for exclusion of beta-lactams by way of efflux pumps. Resistance may result from intrinsic properties of organisms, through gene mutations, and through plasmid- and transposon-specified genes.
